Pathway: Oxidative phosphorylation - Methanosarcina barkeri 3
KEGG pathway mbak00190
Organism: Methanosarcina barkeri 3 (Prokaryotes > Archaea > Methanobacteriota > Methanosarcina)
Genes are placed on KEGG's reference pathway by orthology. The organism may not use every step.
Class: Metabolism > Energy metabolism

Genes
* MSBR3_2629: Cytochrome d ubiquinol oxidase subunit I [K00425; EC 7.1.1.7]
* MSBR3_2628: Cytochrome d ubiquinol oxidase subunit II [K00426; EC 7.1.1.7]
* MSBR3_0575: Sodium-transporting ATPase subunit A [K02111; EC 7.1.2.2, 7.2.2.1]
* MSBR3_0581: Sodium-transporting ATPase subunit D [K02112; EC 7.1.2.2, 7.2.2.1]
* MSBR3_0574: Sodium-transporting ATPase subunit G [K02115]
* MSBR3_0580: ATP synthase epsilon chain [K02114]
* MSBR3_0578: Sodium-transporting ATPase subunit B [K02108]
* MSBR3_0576: ATP synthase B chain [K02109]
* MSBR3_0577: Sodium-transporting ATPase subunit E [K02110]
* MSBR3_2898: V-type ATP synthase subunit A [K02117; EC 7.1.2.2, 7.2.2.1]
* MSBR3_2897: V-type ATP synthase subunit B [K02118]
* MSBR3_2900: V-type ATP synthase subunit C [K02119]
* MSBR3_2896: V-type ATP synthase subunit D [K02120]
* MSBR3_2901: V-type ATP synthase subunit E [K02121]
* MSBR3_2899: V-type ATP synthase subunit F [K02122]
* MSBR3_2904: V-type ATP synthase subunit G [K02107]
* MSBR3_2903: V-type ATP synthase subunit I [K02123]
* MSBR3_2902: V-type ATP synthase subunit K [K02124]
* MSBR3_1806: Inorganic pyrophosphatase [K01507; EC 3.6.1.1]
* MSBR3_1390: Inorganic pyrophosphatase [K01507; EC 3.6.1.1]
* MSBR3_0216: Inorganic pyrophosphatase [K01507; EC 3.6.1.1]
* MSBR3_3415: Polyphosphate kinase [K00937; EC 2.7.4.1]

Modules complete in this genome
* V/A-type ATPase, prokaryotes (M00159)
